One subsystem of MegaModel for ASV00120 from 4 GCFs (ModelSEED/ProjectNotebooks), a genome-scale metabolic model of an organism or community that the file does not name: 4 reactions and 3 genes.
The model file names no subsystems; reactions are grouped by the subsystem or pathway that their identifiers have in BiGG, VMH, KEGG or MetaCyc, so a group may be only a fragment of its pathway.

1. glutamine synthetase (uaaAgld), EC 6.3.1.2
   Undecaprenyl-diphospho-N-acetylmuramoyl-(N-acetylglucosamine)-L-alanyl-D-glutamyl-L-lysyl-D-alanyl-D-alanine + ATP + Ammonium -> Undecaprenyl-diphospho-N-acetylmuramoyl-(N-acetylglucosamine)-L-alanyl-D-glutaminyl-L-lysyl-D-alanyl-D-alanine + ADP + H+ + phosphate  (cytosol)
   Genes: HMPREF1025_RS02735

2. phospho-N-acetylmuramoyl-pentapeptide-transferase (gamma-glutamate), EC 2.7.8.13
   UDP-N-acetylmuramoyl-L-alanyl-gamma-D-glutamyl-L-lysyl-D-alanyl-D-alanine + Undecaprenyl phosphate -> Undecaprenyl-diphospho-N-acetylmuramoyl-L-alanyl-gamma-D-glutamyl-L-lysyl-D-alanyl-D-alanine + UMP  (cytosol)
   Genes: HMPREF1025_RS12385

3. UDP-N-acetylglucosamine-N-acetylmuramyl-(pentapeptide)pyrophosphoryl-undecaprenol N-acetylglucosamine transferase, EC 2.4.1.227
   Undecaprenyl-diphospho-N-acetylmuramoyl-L-alanyl-gamma-D-glutamyl-L-lysyl-D-alanyl-D-alanine + UDP-N-acetyl-alpha-D-glucosamine(2-) -> H+ + Undecaprenyl-diphospho-N-acetylmuramoyl-(N-acetylglucosamine)-L-alanyl-gamma-D-glutamyl-L-lysyl-D-alanyl-D-alanine + UDP  (cytosol)
   Genes: HMPREF1025_RS08285

4. glutamine synthetase (uaaGgla), EC 6.3.1.2
   Undecaprenyl-diphospho-N-acetylmuramoyl-(N-acetylglucosamine)-L-alanyl-gamma-D-glutamyl-L-lysyl-D-alanyl-D-alanine + ATP + Ammonium -> Undecaprenyl-diphospho-N-acetylmuramoyl-(N-acetylglucosamine)-L-alanyl-D-isoglutaminyl-L-lysyl-D-alanyl-D-alanine + ADP + H+ + phosphate  (cytosol)
   Genes: HMPREF1025_RS02735

Subsystem: Peptidoglycan Metabolism